Alanine, aspartate and glutamate metabolism in Homo sapiens
Subsystem of HT29 (SysBioChalmers/EnzymeConstrained_humanModels), a genome-scale metabolic model of Homo sapiens. It holds 29 reactions and 24 genes.

reaction | equation | compartment | EC | gene rule | PMID
HMR_3822 | 1-pyrroline-5-carboxylate + 2 H2O + NAD+ -> glutamate + H+ + NADH | mitochondria | 1.5.1.12 | ALDH4A1 | -
HMR_3802 | AKG + 2 H+ + NADH + NH3 <-> glutamate + H2O + NAD+ | mitochondria | 1.4.1.3 | GLUD1 | 11254391, 3377777
HMR_3804 | AKG + 2 H+ + NADPH + NH3 <-> glutamate + H2O + NADP+ | mitochondria | 1.4.1.3 | GLUD1 | 11254391, 3377777
HMR_3827 | AKG + aspartate <-> glutamate + OAA | mitochondria | 2.6.1.1 | GOT2 | 3207426, 7499788, 7719646
HMR_4109 | AKG + alanine <-> glutamate + pyruvate | mitochondria | 2.6.1.2 | GPT2 | 15663181, 2088925, 454616
HMR_4197 | glutamine + pyruvate -> 2-oxoglutaramate + alanine | mitochondria | 2.6.1.15, 2.6.1.63 | AADAT or KYAT3 | 12850267, 1296212, 3003500, 4762917, 4797019, 4822504, 5059882
HMR_4115 | 2-oxoglutaramate + H2O -> AKG + H+ + NH3 | mitochondria | 3.5.1.3 | NIT2 | 3003502, 319948, 4436326, 5114531, 894284
HMR_3865 | 3-sulfinoalanine + AKG + H+ -> 3-sulfinylpyruvic acid + glutamate | mitochondria | 2.6.1.1, 2.6.1.7 | GOT2 | -
HMR_6780 | AKG + tyrosine -> 4-hydroxyphenylpyruvate + glutamate | mitochondria | 2.6.1.5, 2.6.1.57, 2.6.1.1 | GOT2 | -
HMR_3862 | asparagine + H2O -> aspartate + H+ + NH3 | mitochondria | 3.4.19.5 | ASRGL1 | -
HMR_3870 | GSSG + H+ + NADPH -> 2 GSH + NADP+ | mitochondria | 1.8.1.7 | GSR | 10708558, 10781871, 1154381, 12821209, 237922, 3003504, 31912, 4380255, 6170346, 8981046, 9621574
HMR_3892 | glutamine + H2O -> glutamate + H+ + NH3 | mitochondria | 3.5.1.2, 3.5.1.38 | GLS | 11015561, 11130979, 17267261, 6704422
HMR_4118 | GSSG + H+ + NADPH -> 2 GSH + NADP+ | cytosol | 1.8.1.7 | GSR | 10708558, 10781871, 1154381, 12821209, 237922, 3003504, 31912, 4380255, 6170346, 8981046, 9621574
HMR_4287 | H2O + NADP+ + succinate semialdehyde -> 2 H+ + NADPH + succinate | mitochondria | 1.2.1.16 | LDHA | 4066712, 7814412
HMR_6969 | H2O + N-acetyl-L-asparagine <-> acetate + asparagine | cytosol | 3.5.1.15 | ACY3 | 10837925, 8252036
HMR_4172 | asparagine + H2O -> aspartate + H+ + NH3 | cytosol | 3.5.1.1, 3.5.1.38 | ASRGL1 | 4311065, 4894450
HMR_3811 | aspartate + ATP + citrulline -> AMP + argininosuccinate + H+ + PPi | cytosol | 6.3.4.5 | ASS1 | 12055339, 518841, 6194510, 650761, 652976, 7776957
HMR_3813 | arginine + fumarate <-> argininosuccinate | cytosol | 4.3.2.1 | ASL or CRCP | 11092456, 12055339
HMR_3829 | AKG + aspartate <-> glutamate + OAA | cytosol | 2.6.1.1 | GOT1 | 3207426, 7499788, 7719646
HMR_3890 | ATP + glutamate + NH3 -> ADP + glutamine + Pi | cytosol | 6.3.1.2 | GLUL | 11080211, 1356223, 14583610, 16213501, 7595668, 8838581, 9053810
HMR_9802 | glutamine + H2O -> glutamate + H+ + NH3 | cytosol | 3.5.1.2, 3.5.1.38 | GLS2 | 11015561, 11130979, 17267261, 6704422
HMR_3899 | AKG + alanine <-> glutamate + pyruvate | cytosol | 2.6.1.2 | GPT | 15663181, 2088925, 454616
HMR_4690 | glutamate + H+ -> 4-aminobutyrate + CO2 | cytosol | 4.1.1.15 | GAD1 | -
HMR_6970 | (S)-2-aminobutanoate + AKG <-> 2-oxobutyrate + glutamate | cytosol | 2.6.1.2 | GPT | 6820415
HMR_4196 | glutamine + pyruvate -> 2-oxoglutaramate + alanine | cytosol | 2.6.1.15, 2.6.1.63 | KYAT1 | 12850267, 1296212, 3003500, 4762917, 4797019, 4822504, 5059882
HMR_4114 | 2-oxoglutaramate + H2O -> AKG + H+ + NH3 | cytosol | 3.5.1.3 | NIT2 | 3003502, 319948, 4436326, 5114531, 894284
HMR_7642 | D-alanine <-> alanine | cytosol | - | PLPBP | -
HMR_3903 | aspartate + ATP + glutamine + H2O -> AMP + asparagine + glutamate + H+ + PPi | cytosol | 6.3.5.4 | ASNS | 4216348
HMR_3831 | aspartate -> fumarate + H+ + NH3 | cytosol | 4.3.1.1 | FH | -

Genes: GLUD1, ASS1, ASL, CRCP, ALDH4A1, GOT2, GOT1, FH, ASRGL1, GSR, GLUL, GLS, GLS2, GPT, ASNS, GPT2, NIT2, KYAT1, AADAT, KYAT3, LDHA, GAD1, ACY3, PLPBP